Folate transport and metabolism - Salmonella enterica subsp. enterica serovar Newport USMARC-S3124.1
KEGG pathway senn04981
Organism: Salmonella enterica subsp. enterica serovar Newport USMARC-S3124.1 (Prokaryotes > Bacteria > Enterobacteria > Salmonella)
Genes are placed on KEGG's reference pathway by orthology. The organism may not use every step.
Class: Organismal Systems > Digestive system

Genes
- SN31241_41750: protein ygfA [K01934; EC 6.3.3.2]
- SN31241_10670: Dihydrofolate reductase [K00287; EC 1.5.1.3]
- SN31241_36640: Serine hydroxymethyltransferase 1 [K00600; EC 2.1.2.1]
- SN31241_41120: Thymidylate synthase [K00560; EC 2.1.1.45]
- SN31241_5010: Methionine synthase [K00548; EC 2.1.1.13]
